D-Amino acid metabolism - Virgibacillus sp. SK37
KEGG pathway vir00470
Organism: Virgibacillus sp. SK37 (Prokaryotes > Bacteria > Bacilli > Virgibacillus)
Derived from the reference map by orthology, which does not show that the pathway is active here.
Class: Metabolism > Metabolism of other amino acids

Reactions:
- D-Ornithine <=> 5-Amino-2-oxopentanoic acid. D-Ornithine + 2-Oxo acid <=> 5-Amino-2-oxopentanoic acid + D-Amino acid (R02459, EC 2.6.1.21). Catalysed by D-alanine transaminase: X953_04800.
- D-Arginine <=> 5-Guanidino-2-oxopentanoate. D-Arginine + 2-Oxo acid <=> 5-Guanidino-2-oxopentanoate + D-Amino acid (R02924, EC 2.6.1.21). Catalysed by D-alanine transaminase: X953_04800.
- L-Arginine <=> D-Arginine (R00567, EC 5.1.1.10). Catalysed by amino-acid racemase: X953_04350.
- L-Alanine <=> D-Alanine (R00401, EC 5.1.1.1). Catalysed by alanine racemase: X953_14745, X953_03005.
- D-Alanine <=> Pyruvate. D-Alanine + 2-Oxoglutarate <=> Pyruvate + D-Glutamate (R01148, EC 2.6.1.21). Catalysed by D-alanine transaminase: X953_04800.
- D-Alanine => D-Alanyl-D-alanine. ATP + 2 D-Alanine <=> ADP + Orthophosphate + D-Alanyl-D-alanine (R01150, EC 6.3.2.4). Catalysed by D-alanine-D-alanine ligase: X953_02445.
- D-Alanine <=> Pyruvate. D-Amino acid + Pyruvate <=> 2-Oxo acid + D-Alanine (R01344, EC 2.6.1.21). Catalysed by D-alanine transaminase: X953_04800.
- L-Glutamine <=> D-Glutamine (R00579, EC 5.1.1.10). Catalysed by amino-acid racemase: X953_04350.
- D-Glutamine => D-Glutamate. D-Glutamine + H2O <=> D-Glutamate + Ammonia (R01579, EC 3.5.1.2). Catalysed by glutaminase: X953_03865; phosphoribosylformylglycinamidine synthase subunit PurQ / glutaminase: X953_03530.
- D-Glutamate => UDP-N-acetylmuramoyl-L-alanyl-D-glutamate. ATP + UDP-N-acetylmuramoyl-L-alanine + D-Glutamate <=> ADP + Orthophosphate + UDP-N-acetylmuramoyl-L-alanyl-D-glutamate (R02783, EC 6.3.2.9). Catalysed by UDP-N-acetylmuramoylalanine--D-glutamate ligase: murD (X953_12375).
- N-Acetyl-D-glutamate <=> N-Acetyl-L-glutamate (R13097, EC 5.1.1.25). Catalysed by L-Ala-D/L-Glu epimerase / N-acetyl-D-glutamate racemase: X953_17215, X953_06260.
- L-Glutamate <=> D-Glutamate (R00260, EC 5.1.1.3). Catalysed by glutamate racemase: X953_09000.
- L-Serine <=> D-Serine (R00589, EC 5.1.1.10). Catalysed by amino-acid racemase: X953_04350.
- D-Serine <=> Pyruvate. D-Serine <=> Pyruvate + Ammonia (R00221, EC 4.3.1.18). Catalysed by D-serine dehydratase: X953_04400.
- L-Ornithine <=> D-Ornithine (R00672, EC 5.1.1.10). Catalysed by amino-acid racemase: X953_04350.
- D-Phenylalanine => Phenylpyruvate. D-Phenylalanine + H2O + Quinone <=> Phenylpyruvate + Ammonia + Hydroquinone (R01374, EC 1.4.5.1). Catalysed by D-amino-acid dehydrogenase: X953_16190.
- D-Phenylalanine <=> Phenylpyruvate. D-Phenylalanine + 2-Oxoglutarate <=> Phenylpyruvate + D-Glutamate (R01582, EC 2.6.1.21). Catalysed by D-alanine transaminase: X953_04800.
- L-Cysteine <=> D-Cysteine (R00903, EC 5.1.1.10). Catalysed by amino-acid racemase: X953_04350.
- D-Cysteine => Pyruvate. D-Cysteine + H2O <=> Hydrogen sulfide + Ammonia + Pyruvate (R01874, EC 4.4.1.15). Catalysed by D-cysteine desulfhydrase: X953_16550.
- L-Proline <=> D-Proline (R01255, EC 5.1.1.4). Catalysed by proline racemase: X953_15945, X953_15950.
- LL-2,6-Diaminoheptanedioate <=> meso-2,6-Diaminoheptanedioate (R02735, EC 5.1.1.7). Catalysed by diaminopimelate epimerase: X953_13405.
- meso-2,6-Diaminoheptanedioate => L-Lysine. meso-2,6-Diaminoheptanedioate <=> L-Lysine + CO2 (R00451, EC 4.1.1.20). Catalysed by diaminopimelate decarboxylase: X953_10620.
- L-Lysine <=> D-Lysine (R00460, EC 5.1.1.10). Catalysed by amino-acid racemase: X953_04350.
- D-Lysine => 6-Amino-2-oxohexanoate. D-Lysine + 2-Oxo acid <=> 6-Amino-2-oxohexanoate + D-Amino acid (R02851, EC 2.6.1.21). Catalysed by D-alanine transaminase: X953_04800.
